A KEGG organism pathway
Organism: Mycolicibacter sinensis (Prokaryotes > Bacteria > Actinomycetota > Mycolicibacter) (part 2 of 8)
The steps and any description are KEGG's general ones. This genome's genes are matched to them by orthology.

Reaction sequence 6
9) (R)-2,3-Dihydroxy-3-methylpentanoate <=> (S)-3-Methyl-2-oxopentanoic acid. (R)-2,3-Dihydroxy-3-methylpentanoate <=> (S)-3-Methyl-2-oxopentanoic acid + H2O (R05070, EC 4.2.1.9). Catalysed by dihydroxy-acid dehydratase: ilvD.
10) (S)-3-Methyl-2-oxopentanoic acid <=> L-Isoleucine. L-Isoleucine + 2-Oxoglutarate <=> (S)-3-Methyl-2-oxopentanoic acid + L-Glutamate (R02199, EC 2.6.1.42). Catalysed by branched-chain amino acid aminotransferase: ilvE.

Reaction sequence 7
1) alpha-D-Glucose <=> alpha-D-Glucose 6-phosphate. ATP + alpha-D-Glucose <=> ADP + alpha-D-Glucose 6-phosphate (R01786, EC 2.7.1.2). Catalysed by glucokinase: JDM601_0673. Alternatively: Polyphosphate + alpha-D-Glucose <=> Polyphosphate + alpha-D-Glucose 6-phosphate (R02189, EC 2.7.1.63). Catalysed by polyphosphate glucokinase: ppgK (JDM601_2443).
2) alpha-D-Glucose 6-phosphate <=> D-Fructose 6-phosphate. Reaction R13199 (pgi), as in step 9 of reaction sequence 5.
3) D-Fructose 6-phosphate <=> D-Fructose 1,6-bisphosphate. ATP + D-Fructose 6-phosphate <=> ADP + D-Fructose 1,6-bisphosphate (R00756, EC 2.7.1.11). Catalysed by ATP-dependent phosphofructokinase / diphosphate-dependent phosphofructokinase: pfkA_1 (JDM601_0646), pfkA (JDM601_2732).
4) D-Fructose 1,6-bisphosphate <=> Glycerone phosphate + D-Glyceraldehyde 3-phosphate (R01068, EC 4.1.2.13). Catalysed by fructose-bisphosphate aldolase, class II: fba (JDM601_0357).
5) Glycerone phosphate <=> D-Glyceraldehyde 3-phosphate. D-Glyceraldehyde 3-phosphate <=> Glycerone phosphate (R01015, EC 5.3.1.1). Catalysed by triosephosphate isomerase (TIM): tpiA (JDM601_2274).
6) D-Glyceraldehyde 3-phosphate <=> 3-Phospho-D-glyceroyl phosphate. D-Glyceraldehyde 3-phosphate + Orthophosphate + NAD+ <=> 3-Phospho-D-glyceroyl phosphate + NADH + H+ (R01061, EC 1.2.1.12). Catalysed by glyceraldehyde 3-phosphate dehydrogenase (phosphorylating): gap (JDM601_2276).
7) 3-Phospho-D-glyceroyl phosphate <=> 3-Phospho-D-glycerate. ATP + 3-Phospho-D-glycerate <=> ADP + 3-Phospho-D-glyceroyl phosphate (R01512, EC 2.7.2.3). Catalysed by phosphoglycerate kinase: pgk (JDM601_2275).
8) 3-Phospho-D-glycerate <=> 2-Phospho-D-glycerate. 2-Phospho-D-glycerate <=> 3-Phospho-D-glycerate (R01518, EC 5.4.2.11). Catalysed by 2,3-bisphosphoglycerate-dependent phosphoglycerate mutase: gpmA (JDM601_0477).
9) 2-Phospho-D-glycerate <=> Phosphoenolpyruvate. 2-Phospho-D-glycerate <=> Phosphoenolpyruvate + H2O (R00658, EC 4.2.1.11). Catalysed by enolase 1/2/3: eno (JDM601_0988).
10) Phosphoenolpyruvate <=> Pyruvate. ATP + Pyruvate <=> ADP + Phosphoenolpyruvate (R00200, EC 2.7.1.40). Catalysed by pyruvate kinase: pykA (JDM601_2128).

Reaction sequence 8
1) 5-Phospho-alpha-D-ribose 1-diphosphate <=> 1-(5-Phospho-D-ribosyl)-ATP. 1-(5-Phospho-D-ribosyl)-ATP + Diphosphate <=> ATP + 5-Phospho-alpha-D-ribose 1-diphosphate (R01071, EC 2.4.2.17). Catalysed by ATP phosphoribosyltransferase: hisG (JDM601_1778).
2) 1-(5-Phospho-D-ribosyl)-ATP <=> Phosphoribosyl-AMP. 1-(5-Phospho-D-ribosyl)-ATP + H2O <=> Phosphoribosyl-AMP + Diphosphate (R04035, EC 3.6.1.31). Catalysed by phosphoribosyl-ATP pyrophosphohydrolase: hisE (JDM601_1777).
3) Phosphoribosyl-AMP <=> 5-(5-Phospho-D-ribosylaminoformimino)-1-(5-phosphoribosyl)-imidazole-4-carboxamide. Phosphoribosyl-AMP + H2O <=> 5-(5-Phospho-D-ribosylaminoformimino)-1-(5-phosphoribosyl)-imidazole-4-carboxamide (R04037, EC 3.5.4.19). Catalysed by phosphoribosyl-AMP cyclohydrolase: hisI (JDM601_2140).
4) 5-(5-Phospho-D-ribosylaminoformimino)-1-(5-phosphoribosyl)-imidazole-4-carboxamide <=> N-(5'-Phospho-D-1'-ribulosylformimino)-5-amino-1-(5''-phospho-D-ribosyl)-4-imidazolecarboxamide (R04640, EC 5.3.1.16). Catalysed by phosphoribosyl isomerase A: hisA (JDM601_2143).
5) N-(5'-Phospho-D-1'-ribulosylformimino)-5-amino-1-(5''-phospho-D-ribosyl)-4-imidazolecarboxamide <=> D-erythro-1-(Imidazol-4-yl)glycerol 3-phosphate. N-(5'-Phospho-D-1'-ribulosylformimino)-5-amino-1-(5''-phospho-D-ribosyl)-4-imidazolecarboxamide + L-Glutamine <=> D-erythro-1-(Imidazol-4-yl)glycerol 3-phosphate + 1-(5'-Phosphoribosyl)-5-amino-4-imidazolecarboxamide + L-Glutamate (R04558, EC 4.3.2.10). Catalysed by imidazole glycerol-phosphate synthase subunit HisF: hisF (JDM601_2141); imidazole glycerol-phosphate synthase subunit HisH: hisH (JDM601_2144).
6) D-erythro-1-(Imidazol-4-yl)glycerol 3-phosphate <=> 3-(Imidazol-4-yl)-2-oxopropyl phosphate. D-erythro-1-(Imidazol-4-yl)glycerol 3-phosphate <=> 3-(Imidazol-4-yl)-2-oxopropyl phosphate + H2O (R03457, EC 4.2.1.19). Catalysed by imidazoleglycerol-phosphate dehydratase: hisB (JDM601_2145).
7) 3-(Imidazol-4-yl)-2-oxopropyl phosphate <=> L-Histidinol phosphate. L-Histidinol phosphate + 2-Oxoglutarate <=> 3-(Imidazol-4-yl)-2-oxopropyl phosphate + L-Glutamate (R03243, EC 2.6.1.9). Catalysed by histidinol-phosphate aminotransferase: hisC1 (JDM601_2146), hisC2 (JDM601_4050).
8) L-Histidinol phosphate <=> L-Histidinol. L-Histidinol phosphate + H2O <=> L-Histidinol + Orthophosphate (R03013, EC 3.1.3.15). Catalysed by histidinol-phosphatase: JDM601_2848.
9) L-Histidinol <=> L-Histidinal. L-Histidinol + NAD+ <=> L-Histidinal + NADH + H+ (R03012, EC 1.1.1.23). Catalysed by histidinol dehydrogenase: hisD (JDM601_2147).
10) L-Histidinal <=> L-Histidine. L-Histidinal + H2O + NAD+ <=> L-Histidine + NADH + H+ (R01163, EC 1.1.1.23). Catalysed by histidinol dehydrogenase: hisD.

Reaction sequence 9
1) L-Aspartate <=> 4-Phospho-L-aspartate. ATP + L-Aspartate <=> ADP + 4-Phospho-L-aspartate (R00480, EC 2.7.2.4). Catalysed by aspartate kinase: ask (JDM601_3991).
2) 4-Phospho-L-aspartate <=> L-Aspartate 4-semialdehyde. L-Aspartate 4-semialdehyde + Orthophosphate + NADP+ <=> 4-Phospho-L-aspartate + NADPH + H+ (R02291, EC 1.2.1.11). Catalysed by aspartate-semialdehyde dehydrogenase: asd (JDM601_3990).
3) L-Aspartate 4-semialdehyde <=> (2S,4S)-4-Hydroxy-2,3,4,5-tetrahydrodipicolinate. L-Aspartate 4-semialdehyde + Pyruvate <=> (2S,4S)-4-Hydroxy-2,3,4,5-tetrahydrodipicolinate + H2O (R10147, EC 4.3.3.7). Catalysed by 4-hydroxy-tetrahydrodipicolinate synthase: dapA_1 (JDM601_2362), dapA (JDM601_2503).
4) (2S,4S)-4-Hydroxy-2,3,4,5-tetrahydrodipicolinate <=> 2,3,4,5-Tetrahydrodipicolinate. 2,3,4,5-Tetrahydrodipicolinate + NAD+ + H2O <=> (2S,4S)-4-Hydroxy-2,3,4,5-tetrahydrodipicolinate + NADH + H+ (R04198, EC 1.17.1.8). Catalysed by 4-hydroxy-tetrahydrodipicolinate reductase: JDM601_1616, dapB (JDM601_2526). Alternatively: 2,3,4,5-Tetrahydrodipicolinate + NADP+ + H2O <=> (2S,4S)-4-Hydroxy-2,3,4,5-tetrahydrodipicolinate + NADPH + H+ (R04199, EC 1.17.1.8). Catalysed by 4-hydroxy-tetrahydrodipicolinate reductase: JDM601_1616, dapB.
5) 2,3,4,5-Tetrahydrodipicolinate <=> N-Succinyl-2-L-amino-6-oxoheptanedioate. Succinyl-CoA + 2,3,4,5-Tetrahydrodipicolinate + H2O <=> CoA + N-Succinyl-2-L-amino-6-oxoheptanedioate (R04365, EC 2.3.1.117). Catalysed by 2,3,4,5-tetrahydropyridine-2,6-dicarboxylate N-succinyltransferase: JDM601_1177.
6) N-Succinyl-2-L-amino-6-oxoheptanedioate <=> N-Succinyl-LL-2,6-diaminoheptanedioate. N-Succinyl-LL-2,6-diaminoheptanedioate + 2-Oxoglutarate <=> N-Succinyl-2-L-amino-6-oxoheptanedioate + L-Glutamate (R04475, EC 2.6.1.17). Catalysed by acetylornithine/N-succinyldiaminopimelate aminotransferase: argD (JDM601_1833); N-succinyldiaminopimelate aminotransferase: JDM601_0782.
7) N-Succinyl-LL-2,6-diaminoheptanedioate <=> LL-2,6-Diaminoheptanedioate. N-Succinyl-LL-2,6-diaminoheptanedioate + H2O <=> Succinate + LL-2,6-Diaminoheptanedioate (R02734, EC 3.5.1.18). Catalysed by succinyl-diaminopimelate desuccinylase: dapE (JDM601_1178).
8) LL-2,6-Diaminoheptanedioate <=> meso-2,6-Diaminoheptanedioate (R02735, EC 5.1.1.7). Catalysed by diaminopimelate epimerase: dapF (JDM601_2468).
9) meso-2,6-Diaminoheptanedioate <=> L-Lysine. meso-2,6-Diaminoheptanedioate <=> L-Lysine + CO2 (R00451, EC 4.1.1.20). Catalysed by diaminopimelate decarboxylase: lysA (JDM601_1292).

Reaction sequence 10 (genes listed for only part of it)
1) L-Aspartate <=> 4-Phospho-L-aspartate. Reaction R00480 (ask), as in step 1 of reaction sequence 9.
2) 4-Phospho-L-aspartate <=> L-Aspartate 4-semialdehyde. Reaction R02291 (asd), as in step 2 of reaction sequence 9.
3) L-Aspartate 4-semialdehyde <=> L-Homoserine. L-Homoserine + NAD+ <=> L-Aspartate 4-semialdehyde + NADH + H+ (R01773, EC 1.1.1.3). Catalysed by homoserine dehydrogenase: thrA (JDM601_1293). Alternatively: L-Homoserine + NADP+ <=> L-Aspartate 4-semialdehyde + NADPH + H+ (R01775, EC 1.1.1.3). Catalysed by homoserine dehydrogenase: thrA.
4) L-Homoserine <=> O-Succinyl-L-homoserine. Succinyl-CoA + L-Homoserine <=> CoA + O-Succinyl-L-homoserine (R01777, EC 2.3.1.46). Catalysed by homoserine O-acetyltransferase/O-succinyltransferase: metX (JDM601_3190).
5) O-Succinyl-L-homoserine <=> L-Cystathionine. O-Succinyl-L-homoserine + L-Cysteine <=> L-Cystathionine + Succinate (R03260, EC 2.5.1.48). Catalysed by cystathionine gamma-synthase: metB (JDM601_1025).
6) From the product of step 3: L-Homoserine <=> O-Phospho-L-homoserine. ATP + L-Homoserine <=> ADP + O-Phospho-L-homoserine (R01771, EC 2.7.1.39). Catalysed by homoserine kinase: thrB (JDM601_1295).
7) O-Phospho-L-homoserine <=> L-Cystathionine. Reaction R13363. No gene is listed for this step.
8) L-Cystathionine <=> L-Homocysteine. L-Cystathionine + H2O <=> L-Homocysteine + Ammonia + Pyruvate (R01286, EC 4.4.1.13). Catalysed by cysteine-S-conjugate beta-lyase: JDM601_1233.
9) L-Homocysteine <=> L-Methionine. 5-Methyltetrahydrofolate + L-Homocysteine <=> Tetrahydrofolate + L-Methionine (R00946, EC 2.1.1.13). Catalysed by 5-methyltetrahydrofolate--homocysteine methyltransferase: metH (JDM601_1775). Alternatively: 5-Methyltetrahydropteroyltri-L-glutamate + L-Homocysteine <=> Tetrahydropteroyltri-L-glutamate + L-Methionine (R04405, EC 2.1.1.14). Catalysed by 5-methyltetrahydropteroyltriglutamate--homocysteine methyltransferase: metE (JDM601_1087).

Reaction sequence 11
1) Cob(II)yrinate a,c diamide <=> Adenosyl cobyrinate a,c diamide. 2 ATP + 2 Cob(II)yrinate a,c diamide + [Reduced NADPH---hemoprotein reductase] <=> 2 Triphosphate + 2 Adenosyl cobyrinate a,c diamide + [Oxidized NADPH---hemoprotein reductase] (R12184, EC 2.5.1.17). Catalysed by cob(I)alamin adenosyltransferase: JDM601_1312; cob(I)alamin adenosyltransferase: cobO (JDM601_3168).
2) Adenosyl cobyrinate a,c diamide <=> Adenosyl cobyrinate hexaamide. Adenosyl cobyrinate a,c diamide + 4 L-Glutamine + 4 ATP + 4 H2O <=> Adenosyl cobyrinate hexaamide + 4 L-Glutamate + 4 Orthophosphate + 4 ADP (R05225, EC 6.3.5.10). Catalysed by adenosylcobyric acid synthase: cobQ1 (JDM601_3178).
3) Adenosyl cobyrinate hexaamide <=> Adenosyl cobinamide. ATP + Adenosyl cobyrinate hexaamide + (R)-1-Aminopropan-2-ol <=> ADP + Orthophosphate + Adenosyl cobinamide (R07302, EC 6.3.1.10). Catalysed by adenosylcobinamide-phosphate synthase: cobD (JDM601_3170).
4) Adenosyl cobinamide <=> Adenosyl cobinamide phosphate. Adenosyl cobinamide + ATP <=> Adenosyl cobinamide phosphate + ADP (R05221, EC 2.7.1.156). Catalysed by adenosylcobinamide kinase / adenosylcobinamide-phosphate guanylyltransferase: cobU (JDM601_0433). Alternatively: Adenosyl cobinamide + GTP <=> Adenosyl cobinamide phosphate + GDP (R06558, EC 2.7.1.156). Catalysed by adenosylcobinamide kinase / adenosylcobinamide-phosphate guanylyltransferase: cobU.
* Alternative to steps 3-4: Adenosyl cobyrinate hexaamide <=> Adenosyl cobinamide phosphate. Adenosyl cobyrinate hexaamide + D-1-Aminopropan-2-ol O-phosphate + ATP <=> Adenosyl cobinamide phosphate + ADP + Orthophosphate (R06529, EC 6.3.1.10). Catalysed by adenosylcobinamide-phosphate synthase: cobD.
5) Adenosyl cobinamide phosphate <=> Adenosine-GDP-cobinamide. Adenosyl cobinamide phosphate + GTP <=> Adenosine-GDP-cobinamide + Diphosphate (R05222, EC 2.7.7.62). Catalysed by adenosylcobinamide kinase / adenosylcobinamide-phosphate guanylyltransferase: cobU.
6) New starting compound: Dimethylbenzimidazole <=> N1-(5-Phospho-alpha-D-ribosyl)-5,6-dimethylbenzimidazole. Nicotinate D-ribonucleotide + Dimethylbenzimidazole <=> Nicotinate + N1-(5-Phospho-alpha-D-ribosyl)-5,6-dimethylbenzimidazole + H+ (R04148, EC 2.4.2.21). Catalysed by nicotinate-nucleotide--dimethylbenzimidazole phosphoribosyltransferase: cobT (JDM601_1696).
7) N1-(5-Phospho-alpha-D-ribosyl)-5,6-dimethylbenzimidazole <=> alpha-Ribazole. N1-(5-Phospho-alpha-D-ribosyl)-5,6-dimethylbenzimidazole + H2O <=> alpha-Ribazole + Orthophosphate (R04594, EC 3.1.3.73). Catalysed by ribonuclease H / adenosylcobalamin/alpha-ribazole phosphatase: JDM601_1666.
8) Adenosine-GDP-cobinamide + alpha-Ribazole <=> Cobamide coenzyme. Cobamide coenzyme + GMP <=> Adenosine-GDP-cobinamide + alpha-Ribazole (R05223, EC 2.7.8.26). Catalysed by adenosylcobinamide-GDP ribazoletransferase: cobS (JDM601_1695).

Reaction sequence 12
1) Oxaloacetate <=> Phosphoenolpyruvate. GTP + Oxaloacetate <=> GDP + Phosphoenolpyruvate + CO2 (R00431, EC 4.1.1.32). Catalysed by phosphoenolpyruvate carboxykinase (GTP): pckA (JDM601_0174). Alternatively: ITP + Oxaloacetate <=> IDP + Phosphoenolpyruvate + CO2 (R00726, EC 4.1.1.32). Catalysed by phosphoenolpyruvate carboxykinase (GTP): pckA.
2) Phosphoenolpyruvate <=> 2-Phospho-D-glycerate. Reaction R00658 (eno), as in step 9 of reaction sequence 7.
3) 2-Phospho-D-glycerate <=> 3-Phospho-D-glycerate. Reaction R01518 (gpmA), as in step 8 of reaction sequence 7.
4) 3-Phospho-D-glycerate <=> 3-Phospho-D-glyceroyl phosphate. Reaction R01512 (pgk), as in step 7 of reaction sequence 7.
5) 3-Phospho-D-glyceroyl phosphate <=> D-Glyceraldehyde 3-phosphate. Reaction R01061 (gap), as in step 6 of reaction sequence 7.
6) D-Glyceraldehyde 3-phosphate <=> Glycerone phosphate. Reaction R01015 (tpiA), as in step 5 of reaction sequence 7.
7) Glycerone phosphate + D-Glyceraldehyde 3-phosphate <=> D-Fructose 1,6-bisphosphate. Reaction R01068 (fba), as in step 4 of reaction sequence 7.
8) D-Fructose 1,6-bisphosphate <=> D-Fructose 6-phosphate. D-Fructose 1,6-bisphosphate + H2O <=> D-Fructose 6-phosphate + Orthophosphate (R00762, EC 3.1.3.11). Catalysed by fructose-1,6-bisphosphatase II: glpX (JDM601_1051).

Reaction sequence 13
1) L-Glutamyl-tRNA(Glu) <=> (S)-4-Amino-5-oxopentanoate. L-Glutamyl-tRNA(Glu) + NADPH + H+ <=> (S)-4-Amino-5-oxopentanoate + tRNA(Glu) + NADP+ (R04109, EC 1.2.1.70). Catalysed by glutamyl-tRNA reductase: hemA (JDM601_0504).
2) (S)-4-Amino-5-oxopentanoate <=> 5-Aminolevulinate. 5-Aminolevulinate <=> (S)-4-Amino-5-oxopentanoate (R02272, EC 5.4.3.8). Catalysed by glutamate-1-semialdehyde 2,1-aminomutase: hemL (JDM601_0522).
3) 5-Aminolevulinate <=> Porphobilinogen. 2 5-Aminolevulinate <=> Porphobilinogen + 2 H2O (R00036, EC 4.2.1.24). Catalysed by porphobilinogen synthase: hemB (JDM601_0507).
4) Porphobilinogen <=> Hydroxymethylbilane. 4 Porphobilinogen + H2O <=> Hydroxymethylbilane + 4 Ammonia (R00084, EC 2.5.1.61). Catalysed by hydroxymethylbilane synthase: hemC (JDM601_0505).
5) Hydroxymethylbilane <=> Uroporphyrinogen III. Hydroxymethylbilane <=> Uroporphyrinogen III + H2O (R03165, EC 4.2.1.75). Catalysed by uroporphyrinogen-III synthase: JDM601_0240; uroporphyrinogen III methyltransferase / synthase: hemD (JDM601_0506).
6) Uroporphyrinogen III <=> Coproporphyrinogen III. Uroporphyrinogen III <=> Coproporphyrinogen III + 4 CO2 (R03197, EC 4.1.1.37). Catalysed by uroporphyrinogen decarboxylase: hemE (JDM601_2424).
7) Coproporphyrinogen III <=> Coproporphyrin III. Coproporphyrinogen III + 3 Oxygen <=> Coproporphyrin III + 3 Hydrogen peroxide (R04178, EC 1.3.3.15). Catalysed by protoporphyrinogen/coproporphyrinogen III oxidase: hemY (JDM601_2423).
8) Coproporphyrin III <=> Fe-coproporphyrin III. Fe-coproporphyrin III + 2 H+ <=> Coproporphyrin III + Fe2+ (R11329, EC 4.99.1.9). Catalysed by protoporphyrin/coproporphyrin ferrochelatase: hemH (JDM601_2230).
9) Fe-coproporphyrin III <=> Heme. Fe-coproporphyrin III + 2 Hydrogen peroxide <=> Heme + 2 CO2 + 4 H2O (R11522, EC 1.3.98.5). Catalysed by hydrogen peroxide-dependent heme synthase: JDM601_2422.

Reaction sequence 14
1) ADP <=> dADP. dADP + Thioredoxin disulfide + H2O <=> Thioredoxin + ADP (R02017, EC 1.17.4.1). Catalysed by ribonucleoside-diphosphate reductase alpha chain: nrdE (JDM601_2787); ribonucleoside-diphosphate reductase beta chain: JDM601_0215, nrdF (JDM601_2780).
2) dADP <=> dATP. ATP + dADP <=> ADP + dATP (R01137, EC 2.7.4.6). Catalysed by nucleoside-diphosphate kinase: ndk (JDM601_1462).
3) New starting compound: GDP <=> dGDP. dGDP + Thioredoxin disulfide + H2O <=> GDP + Thioredoxin (R02019, EC 1.17.4.1). Catalysed by ribonucleoside-diphosphate reductase alpha chain: nrdE; ribonucleoside-diphosphate reductase beta chain: JDM601_0215, nrdF.
4) dGDP <=> dGTP. ATP + dGDP <=> ADP + dGTP (R01857, EC 2.7.4.6). Catalysed by nucleoside-diphosphate kinase: ndk.
5) New starting compound: CDP <=> dCDP. dCDP + Thioredoxin disulfide + H2O <=> Thioredoxin + CDP (R02024, EC 1.17.4.1). Catalysed by ribonucleoside-diphosphate reductase alpha chain: nrdE; ribonucleoside-diphosphate reductase beta chain: JDM601_0215, nrdF.
6) dCDP <=> dCTP. ATP + dCDP <=> ADP + dCTP (R02326, EC 2.7.4.6). Catalysed by nucleoside-diphosphate kinase: ndk.
7) New starting compound: UDP <=> dUDP. dUDP + Thioredoxin disulfide + H2O <=> Thioredoxin + UDP (R02018, EC 1.17.4.1). Catalysed by ribonucleoside-diphosphate reductase alpha chain: nrdE; ribonucleoside-diphosphate reductase beta chain: JDM601_0215, nrdF.
8) dUDP <=> dUTP. ATP + dUDP <=> ADP + dUTP (R02331, EC 2.7.4.6). Catalysed by nucleoside-diphosphate kinase: ndk.

Reaction sequence 15
1) L-Glutamyl-tRNA(Glu) <=> (S)-4-Amino-5-oxopentanoate. Reaction R04109 (hemA), as in step 1 of reaction sequence 13.
2) (S)-4-Amino-5-oxopentanoate <=> 5-Aminolevulinate. Reaction R02272 (hemL), as in step 2 of reaction sequence 13.
3) 5-Aminolevulinate <=> Porphobilinogen. Reaction R00036 (hemB), as in step 3 of reaction sequence 13.
4) Porphobilinogen <=> Hydroxymethylbilane. Reaction R00084 (hemC), as in step 4 of reaction sequence 13.
5) Hydroxymethylbilane <=> Uroporphyrinogen III. Reaction R03165 (JDM601_0240, hemD), as in step 5 of reaction sequence 13.
6) Uroporphyrinogen III <=> Precorrin 2. 2 S-Adenosyl-L-methionine + Uroporphyrinogen III <=> 2 S-Adenosyl-L-homocysteine + Precorrin 2 (R03194, EC 2.1.1.107). Catalysed by uroporphyrin-III C-methyltransferase / precorrin-2 dehydrogenase / sirohydrochlorin ferrochelatase: cysG (JDM601_2571); uroporphyrinogen III methyltransferase / synthase: hemD.
7) Precorrin 2 <=> Sirohydrochlorin. Precorrin 2 + NAD+ <=> Sirohydrochlorin + NADH + H+ (R03947, EC 1.3.1.76). Catalysed by uroporphyrin-III C-methyltransferase / precorrin-2 dehydrogenase / sirohydrochlorin ferrochelatase: cysG.
8) Sirohydrochlorin <=> Siroheme. Siroheme + 2 H+ <=> Fe2+ + Sirohydrochlorin (R02864, EC 4.99.1.4). Catalysed by uroporphyrin-III C-methyltransferase / precorrin-2 dehydrogenase / sirohydrochlorin ferrochelatase: cysG.

Reaction sequence 16 (genes listed for only part of it)
1) Oxaloacetate + Propanoyl-CoA <=> 2-Methylcitrate. 2-Methylcitrate + CoA <=> Propanoyl-CoA + Oxaloacetate + H2O (R00931, EC 2.3.3.5). Catalysed by 2-methylcitrate synthase: gltA1.
2) 2-Methylcitrate <=> 2-Methyl-trans-aconitate. Reaction R11263. No gene is listed for this step.
3) 2-Methyl-trans-aconitate <=> (Z)-But-2-ene-1,2,3-tricarboxylate. Reaction R11264. No gene is listed for this step.
* Alternative to steps 2-3: 2-Methylcitrate <=> (Z)-But-2-ene-1,2,3-tricarboxylate. 2-Methylcitrate <=> (Z)-But-2-ene-1,2,3-tricarboxylate + H2O (R04424, EC 4.2.1.79). Catalysed by 2-methylcitrate dehydratase: JDM601_1080.
4) (Z)-But-2-ene-1,2,3-tricarboxylate <=> (2S,3R)-3-Hydroxybutane-1,2,3-tricarboxylate. (2S,3R)-3-Hydroxybutane-1,2,3-tricarboxylate <=> (Z)-But-2-ene-1,2,3-tricarboxylate + H2O (R04425, EC 4.2.1.99). Catalysed by aconitate hydratase A / 2-methylisocitrate dehydratase: acn.
5) (2S,3R)-3-Hydroxybutane-1,2,3-tricarboxylate <=> Succinate. (2S,3R)-3-Hydroxybutane-1,2,3-tricarboxylate <=> Pyruvate + Succinate (R00409, EC 4.1.3.30). Catalysed by isocitrate/methylisocitrate lyase: icl (JDM601_0458), aceAb (JDM601_2004); methylisocitrate lyase: JDM601_1081.
6) Succinate <=> Fumarate. Reaction R02164 (sdhA, sdhB_1, sdhB, sdhC, sdhD), as in step 8 of reaction sequence 3.
7) Fumarate <=> (S)-Malate. Reaction R01082 (fumC), as in step 9 of reaction sequence 3.
8) (S)-Malate <=> Oxaloacetate. Reaction R00342 (mdh), as in step 10 of reaction sequence 3. Alternatively: Reaction R00361 (mqo), as in step 10 of reaction sequence 3.

Reaction sequence 17 (genes listed for only part of it)
1) trans-Cinnamate <=> cis-3-(3-Carboxyethenyl)-3,5-cyclohexadiene-1,2-diol. trans-Cinnamate + Oxygen + NADH + H+ <=> cis-3-(3-Carboxyethenyl)-3,5-cyclohexadiene-1,2-diol + NAD+ (R06783, EC 1.14.12.19). Catalysed by 3-phenylpropionate/trans-cinnamate dioxygenase ferredoxin reductase component: JDM601_1956, JDM601_4002.
2) cis-3-(3-Carboxyethenyl)-3,5-cyclohexadiene-1,2-diol <=> trans-2,3-Dihydroxycinnamate. Reaction R06785. No gene is listed for this step.
3) From the substrate of step 1: trans-Cinnamate <=> trans-3-Hydroxycinnamate. Reaction R06781. No gene is listed for this step.
4) trans-3-Hydroxycinnamate <=> trans-2,3-Dihydroxycinnamate. trans-3-Hydroxycinnamate + Oxygen + NADH + H+ <=> trans-2,3-Dihydroxycinnamate + H2O + NAD+ (R06787, EC 1.14.13.127). Catalysed by 3-(3-hydroxy-phenyl)propionate hydroxylase: JDM601_1131, JDM601_3458.
5) trans-2,3-Dihydroxycinnamate <=> 2-Hydroxy-6-ketononatrienedioate. trans-2,3-Dihydroxycinnamate + Oxygen <=> 2-Hydroxy-6-ketononatrienedioate (R06788, EC 1.13.11.16). Catalysed by 2,3-dihydroxyphenylpropionate 1,2-dioxygenase: mhpB (JDM601_3457).
6) 2-Hydroxy-6-ketononatrienedioate <=> 2-Hydroxy-2,4-pentadienoate. 2-Hydroxy-6-ketononatrienedioate + H2O <=> 2-Hydroxy-2,4-pentadienoate + Fumarate (R06789, EC 3.7.1.14). Catalysed by 2-hydroxy-6-oxonona-2,4-dienedioate hydrolase: bphD_1 (JDM601_3459), JDM601_3489.
7) 2-Hydroxy-2,4-pentadienoate <=> 4-Hydroxy-2-oxopentanoate. 2-Hydroxy-2,4-pentadienoate + H2O <=> 4-Hydroxy-2-oxopentanoate (R02601, EC 4.2.1.80). Catalysed by 2-keto-4-pentenoate hydratase: JDM601_3681.
8) 4-Hydroxy-2-oxopentanoate <=> Acetaldehyde. Acetaldehyde + Pyruvate <=> 4-Hydroxy-2-oxopentanoate (R00750, EC 4.1.3.39). Catalysed by 4-hydroxy 2-oxovalerate aldolase: JDM601_3679.
9) Acetaldehyde <=> Acetyl-CoA. Acetaldehyde + CoA + NAD+ <=> Acetyl-CoA + NADH + H+ (R00228, EC 1.2.1.10). Catalysed by acetaldehyde dehydrogenase: mhpF_1 (JDM601_3680).

Reaction sequence 18
1) UDP <=> dUDP. Reaction R02018 (nrdE, JDM601_0215, nrdF), as in step 7 of reaction sequence 14.
2) dUDP <=> dUTP. Reaction R02331 (ndk), as in step 8 of reaction sequence 14.
3) dUTP <=> dUMP. dUTP + H2O <=> dUMP + Diphosphate (R02100, EC 3.6.1.23). Catalysed by dUTP diphosphatase: dut (JDM601_2439).
4) dUMP <=> dTMP. dUMP + 5,10-Methylenetetrahydrofolate <=> Dihydrofolate + dTMP (R02101, EC 2.1.1.45). Catalysed by thymidylate synthase: thyA (JDM601_2510). Alternatively: 5,10-Methylenetetrahydrofolate + dUMP + NADPH + H+ <=> Tetrahydrofolate + dTMP + NADP+ (R06613, EC 2.1.1.148). Catalysed by thymidylate synthase (FAD): thyX (JDM601_2504).
5) dTMP <=> dTDP. ATP + dTMP <=> ADP + dTDP (R02094, EC 2.7.4.9). Catalysed by dTMP kinase: tmk (JDM601_2987).
6) dTDP <=> dTTP. ATP + dTDP <=> ADP + dTTP (R02093, EC 2.7.4.6). Catalysed by nucleoside-diphosphate kinase: ndk.

Reaction sequence 19
1) D-Fructose 6-phosphate <=> D-Glucosamine 6-phosphate. L-Glutamine + D-Fructose 6-phosphate <=> L-Glutamate + D-Glucosamine 6-phosphate (R00768, EC 2.6.1.16). Catalysed by glutamine---fructose-6-phosphate transaminase (isomerizing): glmS (JDM601_3251).
2) D-Glucosamine 6-phosphate <=> alpha-D-Glucosamine 1-phosphate. alpha-D-Glucosamine 1-phosphate <=> D-Glucosamine 6-phosphate (R02060, EC 5.4.2.10). Catalysed by phosphoglucosamine mutase: glmM (JDM601_3267).
3) alpha-D-Glucosamine 1-phosphate <=> N-Acetyl-alpha-D-glucosamine 1-phosphate. Acetyl-CoA + alpha-D-Glucosamine 1-phosphate <=> CoA + N-Acetyl-alpha-D-glucosamine 1-phosphate (R05332, EC 2.3.1.157). Catalysed by bifunctional UDP-N-acetylglucosamine pyrophosphorylase / glucosamine-1-phosphate N-acetyltransferase: glmU (JDM601_0981).
4) N-Acetyl-alpha-D-glucosamine 1-phosphate <=> UDP-N-acetyl-alpha-D-glucosamine. UTP + N-Acetyl-alpha-D-glucosamine 1-phosphate <=> Diphosphate + UDP-N-acetyl-alpha-D-glucosamine (R00416, EC 2.7.7.23). Catalysed by bifunctional UDP-N-acetylglucosamine pyrophosphorylase / glucosamine-1-phosphate N-acetyltransferase: glmU.
5) UDP-N-acetyl-alpha-D-glucosamine <=> UDP-N-acetyl-3-(1-carboxyvinyl)-D-glucosamine. Phosphoenolpyruvate + UDP-N-acetyl-alpha-D-glucosamine <=> UDP-N-acetyl-3-(1-carboxyvinyl)-D-glucosamine + Orthophosphate (R00660, EC 2.5.1.7). Catalysed by UDP-N-acetylglucosamine 1-carboxyvinyltransferase: murA (JDM601_1313).
6) UDP-N-acetyl-3-(1-carboxyvinyl)-D-glucosamine <=> UDP-N-acetylmuramate. UDP-N-acetylmuramate + NAD+ <=> UDP-N-acetyl-3-(1-carboxyvinyl)-D-glucosamine + NADH + H+ (R03191, EC 1.3.1.98). Catalysed by UDP-N-acetylmuramate dehydrogenase: murB (JDM601_0471). Alternatively: UDP-N-acetylmuramate + NADP+ <=> UDP-N-acetyl-3-(1-carboxyvinyl)-D-glucosamine + NADPH + H+ (R03192, EC 1.3.1.98). Catalysed by UDP-N-acetylmuramate dehydrogenase: murB.

Reaction sequence 20
1) Acetyl-CoA + Oxaloacetate <=> Citrate. Reaction R00351 (citA, gltA, gltA1), as in step 1 of reaction sequence 3.
2) Citrate <=> cis-Aconitate. Reaction R01325 (acn), as in step 2 of reaction sequence 3.
3) cis-Aconitate <=> Isocitrate. Reaction R01900 (acn), as in step 2 of reaction sequence 3.
4) Isocitrate <=> Glyoxylate. Isocitrate <=> Succinate + Glyoxylate (R00479, EC 4.1.3.1). Catalysed by isocitrate/methylisocitrate lyase: icl, aceAb.
5) Acetyl-CoA + Glyoxylate <=> (S)-Malate. (S)-Malate + CoA <=> Acetyl-CoA + H2O + Glyoxylate (R00472, EC 2.3.3.9). Catalysed by malate synthase: glcB (JDM601_1929).
6) (S)-Malate <=> Oxaloacetate. Reaction R00342 (mdh), as in step 10 of reaction sequence 3.

Reaction sequence 21
1) Very-long-chain acyl-CoA <=> Very-long-chain alpha-carboxyacyl-CoA. ATP + Very-long-chain acyl-CoA + HCO3- <=> ADP + Orthophosphate + Very-long-chain alpha-carboxyacyl-CoA (R13256, EC 6.4.1.-). Catalysed by acetyl-CoA/propionyl-CoA/long-chain acyl-CoA carboxylase, biotin carboxylase, biotin carboxyl carrier protein: accA3 (JDM601_3045); long-chain acyl-CoA carboxylase carboxyl transferase subunit: accD4_1 (JDM601_4116); propionyl-CoA/long-chain acyl-CoA carboxylase carboxyl transferase subunit: accD5 (JDM601_3039); acyl-CoA carboxylase epsilon subunit: JDM601_3040.
2) New starting compound: Meromycolic acid <=> Meromycoloyl-[acp Pks13]. ATP + Meromycolic acid + Acyl-carrier protein <=> AMP + Diphosphate + Meromycoloyl-[acp Pks13] (R13274, EC 6.2.1.-). Catalysed by fatty acyl-AMP ligase FadD32: JDM601_3262, fadD32 (JDM601_4118).
3) Meromycoloyl-[acp Pks13] + Very-long-chain alpha-carboxyacyl-CoA + alpha,alpha-Trehalose <=> Trehalose mycolic-beta-ketoester. Meromycoloyl-[acp] + Very-long-chain alpha-carboxyacyl-CoA + alpha,alpha-Trehalose <=> Trehalose mycolic-beta-ketoester + CoA + CO2 + Acyl-carrier protein (R13275). Catalysed by polyketide synthase 13: pks13 (JDM601_4117).
4) Trehalose mycolic-beta-ketoester <=> Trehalose monomycolate. Trehalose monomycolate + NADP+ <=> Trehalose mycolic-beta-ketoester + NADPH + H+ (R13276). Catalysed by mycolic acid reductase: JDM601_1396.
5) Trehalose monomycolate <=> Trehalose dimycolate. 2 Trehalose monomycolate <=> alpha,alpha-Trehalose + Trehalose dimycolate (R13277, EC 2.3.1.122). Catalysed by diacylglycerol O-acyltransferase / trehalose O-mycolyltransferase / mycolyltransferase Ag85: fbpB (JDM601_1973), fbpB (JDM601_3084), fbpA (JDM601_4122), fbpC (JDM601_4182).
6) From the product of step 4: Trehalose monomycolate <=> mAGP. Trehalose monomycolate + AGP <=> alpha,alpha-Trehalose + mAGP (R13278, EC 2.3.1.-). Catalysed by diacylglycerol O-acyltransferase / trehalose O-mycolyltransferase / mycolyltransferase Ag85: fbpB, fbpA, fbpC.
7) From the product of step 4: Trehalose monomycolate + D-Glucose <=> Glucose monomycolate. Trehalose monomycolate + D-Glucose <=> alpha,alpha-Trehalose + Glucose monomycolate (R13280, EC 2.3.1.-). Catalysed by diacylglycerol O-acyltransferase / trehalose O-mycolyltransferase / mycolyltransferase Ag85: fbpB, fbpA, fbpC.

Reaction sequence 22
1) L-Glutamate <=> N-Acetyl-L-glutamate. Acetyl-CoA + L-Glutamate <=> CoA + N-Acetyl-L-glutamate (R00259, EC 2.3.1.1). Catalysed by amino-acid N-acetyltransferase: JDM601_2496; glutamate N-acetyltransferase / amino-acid N-acetyltransferase: argJ (JDM601_1831); N-acetylglutamate synthase: JDM601_0402.
2) N-Acetyl-L-glutamate <=> N-Acetyl-L-glutamate 5-phosphate. ATP + N-Acetyl-L-glutamate <=> ADP + N-Acetyl-L-glutamate 5-phosphate (R02649, EC 2.7.2.8). Catalysed by acetylglutamate kinase: argB (JDM601_1832).

This pathway is Metabolic pathways - Mycolicibacter sinensis.
KEGG pathway mjd01100
